Transport in Escherichia coli O157 (genome 1045010.61)
Subsystem of BiGGr 1045010_61, a genome-scale metabolic model of Escherichia coli O157 (genome 1045010.61). It holds 131 reactions and 100 genes.
The model file names no subsystems; reactions are grouped by the subsystem or pathway that their identifiers have in BiGG, VMH, KEGG or MetaCyc, so a group may be only a fragment of its pathway.

- N-Acetylmuramate [extracellular space] -> N-Acetylmuramate [periplasm]. N-acetylmuramate transport via diffusion (extracellular to periplasm), encoded by LCJNCHEO_01107 or LCJNCHEO_00353 or LCJNCHEO_04572 or LCJNCHEO_03679.
- N-Acetylmuramate [periplasm] + phosphonatoenolpyruvate [cytosol] -> N-acetyl-beta-muramate 6-phosphate [cytosol] + pyruvate [cytosol]. N-acetylmuramate transport via PEP:Pyr PTS (periplasm), encoded by LCJNCHEO_03481 and LCJNCHEO_03482 and LCJNCHEO_03483 and LCJNCHEO_03470.
- nitrate [periplasm] + ubiquinol-8 [cytosol] -> water [periplasm] + nitrite [periplasm] + ubiquinone-8 [cytosol]. Nitrate reductase (Ubiquinol-8), encoded by LCJNCHEO_03691 and LCJNCHEO_03694 and LCJNCHEO_03692 and LCJNCHEO_03690 and LCJNCHEO_03693.
- 2 hydron [periplasm] + 3 menaquinol-8 [cytosol] + nitrite [periplasm] -> 2 water [periplasm] + 3 menaquinone-8 [cytosol] + ammonium [periplasm]. Nitrite Reductase (Menaquinole-8, periplasm), encoded by LCJNCHEO_01700 and LCJNCHEO_01699 and LCJNCHEO_01698 and LCJNCHEO_01697.
- Periplasmic protein disulfide isomerase I (reduced) [periplasm] + menaquinone-8 [cytosol] -> Periplasmic protein disulfide isomerase I (oxidized) [periplasm] + menaquinol-8 [cytosol]. DsbA protein reoxidation reaction (anaerobic), encoded by LCJNCHEO_05178 and LCJNCHEO_01933.
- 2 hydron [cytosol] + menaquinol-8 [cytosol] + nitrate [cytosol] -> water [cytosol] + 2 hydron [periplasm] + menaquinone-8 [cytosol] + nitrite [cytosol]. Nitrate reductase (Menaquinol-8) (periplasm), encoded by (LCJNCHEO_04647 and LCJNCHEO_04648 and LCJNCHEO_04646 and LCJNCHEO_04645) or (LCJNCHEO_05129 and LCJNCHEO_05126 and LCJNCHEO_05127 and LCJNCHEO_05128).
- Coprogen [extracellular space] + hydron [periplasm] -> Coprogen [periplasm] + hydron [cytosol]. Coprogen transport via ton system (extracellular), encoded by LCJNCHEO_05370 and LCJNCHEO_05103 and LCJNCHEO_02864 and LCJNCHEO_02863.
- ATP(4-) [cytosol] + Coprogen [periplasm] + water [cytosol] -> ADP(3-) [cytosol] + Coprogen [cytosol] + hydron [cytosol] + hydrogenphosphate [cytosol]. Coprogen transport via ABC system (periplasm), encoded by LCJNCHEO_01226 and LCJNCHEO_01224 and LCJNCHEO_01225.
- 2 hydron [cytosol] + nitrate [cytosol] + ubiquinol-8 [cytosol] -> water [cytosol] + 2 hydron [periplasm] + nitrite [cytosol] + ubiquinone-8 [cytosol]. Nitrate reductase (Ubiquinol-8) (periplasm), encoded by (LCJNCHEO_04647 and LCJNCHEO_04648 and LCJNCHEO_04646 and LCJNCHEO_04645) or (LCJNCHEO_05129 and LCJNCHEO_05126 and LCJNCHEO_05127 and LCJNCHEO_05128).
- Fe-enterobactin [extracellular space] + hydron [periplasm] -> Fe-enterobactin [periplasm] + hydron [cytosol]. Fe-enterobactin transport via ton system (extracellular), encoded by LCJNCHEO_00755 and LCJNCHEO_05103 and LCJNCHEO_02864 and LCJNCHEO_02863.
- ATP(4-) [cytosol] + Fe-enterobactin [periplasm] + water [cytosol] -> ADP(3-) [cytosol] + Fe-enterobactin [cytosol] + hydron [cytosol] + hydrogenphosphate [cytosol]. Fe-enterobactin transport via ABC system (periplasm), encoded by LCJNCHEO_00749 and LCJNCHEO_00746 and LCJNCHEO_00748 and LCJNCHEO_00750.
- hydron [periplasm] + thymidine [periplasm] <-> hydron [cytosol] + thymidine [cytosol]. thymidine transport in via proton symport (periplasm), encoded by GAP.
- adenosine [periplasm] + hydron [periplasm] <-> adenosine [cytosol] + hydron [cytosol]. adenosine transport in via proton symport (periplasm), encoded by GAP.
- cytidine [periplasm] + hydron [periplasm] <-> cytidine [cytosol] + hydron [cytosol]. cytidine transport in via proton symport (periplasm), encoded by GAP.
- Ferroxamine minus Fe(3) [periplasm] + hydron [periplasm] -> Ferroxamine minus Fe(3) [extracellular space] + hydron [cytosol]. Ferroxamine (minus Fe3) secretion (to extracellular), no gene assigned.
- Fe(III)hydoxamate, unloaded [periplasm] + hydron [periplasm] -> Fe(III)hydoxamate, unloaded [extracellular space] + hydron [cytosol]. Fe(III)hydroxamate unloaded secretion (extracellular), no gene assigned.
- Ferroxamine minus Fe(3) [cytosol] + hydron [periplasm] -> Ferroxamine minus Fe(3) [periplasm] + hydron [cytosol]. Ferroxamine (minus Fe3) secretion (to periplasm), no gene assigned.
- Ferrichrome minus Fe(III) [cytosol] + hydron [periplasm] -> Ferrichrome minus Fe(III) [periplasm] + hydron [cytosol]. Ferrichrome (minus Fe) secretion (to periplasm), no gene assigned.
- Ferrichrome minus Fe(III) [periplasm] + hydron [periplasm] -> Ferrichrome minus Fe(III) [extracellular space] + hydron [cytosol]. Ferrichrome (minus Fe) secretion (to extracellular), no gene assigned.
- 2 hydron [periplasm] + nitrite [periplasm] + 3 ubiquinol-8 [cytosol] -> 2 water [periplasm] + ammonium [periplasm] + 3 ubiquinone-8 [cytosol]. Nitrite Reductase (Ubiquinole-8, periplasm), encoded by LCJNCHEO_01700 and LCJNCHEO_01699 and LCJNCHEO_01698 and LCJNCHEO_01697.
- N-Acetyl-D-glucosamine(anhydrous)N-Acetylmuramyl-tripeptide [periplasm] + hydron [periplasm] -> N-Acetyl-D-glucosamine(anhydrous)N-Acetylmuramyl-tripeptide [cytosol] + hydron [cytosol]. GlcNAc-anhMurNAc tripeptide transport in via proton symport (periplasm), encoded by LCJNCHEO_00892.
- N-Acetyl-D-glucosamine(anhydrous)N-Acetylmuramyl-tetrapeptide [periplasm] + hydron [periplasm] -> N-Acetyl-D-glucosamine(anhydrous)N-Acetylmuramyl-tetrapeptide [cytosol] + hydron [cytosol]. GlcNAc-anhMurNAc tetrapeptide transport in via proton symport (periplasm), encoded by LCJNCHEO_00892.
- N-Acetyl-D-glucosamine(anhydrous)N-Acetylmuramic acid [periplasm] + hydron [periplasm] -> N-Acetyl-D-glucosamine(anhydrous)N-Acetylmuramic acid [cytosol] + hydron [cytosol]. GlcNAc-anhMurNAc transport in via proton symport (periplasm), encoded by LCJNCHEO_00892.
- Coprogen unloaded (no Fe(III)) [cytosol] + hydron [periplasm] -> Coprogen unloaded (no Fe(III)) [periplasm] + hydron [cytosol]. Coprogen unloaded secretion, no gene assigned.
- Coprogen unloaded (no Fe(III)) [periplasm] + hydron [periplasm] -> Coprogen unloaded (no Fe(III)) [extracellular space] + hydron [cytosol]. Coprogen unloaded secretion (extracellular), no gene assigned.
- Ferrichrome [extracellular space] + hydron [periplasm] -> Ferrichrome [periplasm] + hydron [cytosol]. Ferrichrome transport via ton system (extracellular), encoded by LCJNCHEO_05103 and LCJNCHEO_02864 and LCJNCHEO_02863 and LCJNCHEO_01227.
- ATP(4-) [cytosol] + Ferrichrome [periplasm] + water [cytosol] -> ADP(3-) [cytosol] + Ferrichrome [cytosol] + hydron [cytosol] + hydrogenphosphate [cytosol]. Ferrichrome transport via ABC system (periplasm), encoded by LCJNCHEO_01224 and LCJNCHEO_01225 and LCJNCHEO_01226.
- Aerobactin [extracellular space] + hydron [periplasm] -> Aerobactin [periplasm] + hydron [cytosol]. Aerobactin transport via ton system (extracellular), no gene assigned.
- Aerobactin [periplasm] + ATP(4-) [cytosol] + water [cytosol] -> ADP(3-) [cytosol] + Aerobactin [cytosol] + hydron [cytosol] + hydrogenphosphate [cytosol]. Aerobactin transport via ABC system (periplasm), encoded by LCJNCHEO_01226 and LCJNCHEO_01224 and LCJNCHEO_01225.
- Fe(III)hydroxamate [extracellular space] + hydron [periplasm] -> Fe(III)hydroxamate [periplasm] + hydron [cytosol]. Fe(III)hydroxamine transport via ton system (extracellular), encoded by LCJNCHEO_05103 and LCJNCHEO_02864 and LCJNCHEO_02863 and LCJNCHEO_01227.
- ATP(4-) [cytosol] + Fe(III)hydroxamate [periplasm] + water [cytosol] -> ADP(3-) [cytosol] + Fe(III)hydroxamate [cytosol] + hydron [cytosol] + hydrogenphosphate [cytosol]. Ferric-dicitrate transport via ABC system (periplasm), encoded by LCJNCHEO_01226 and LCJNCHEO_01225 and LCJNCHEO_01224.
- Fe(III)hydoxamate, unloaded [cytosol] + hydron [periplasm] -> Fe(III)hydoxamate, unloaded [periplasm] + hydron [cytosol]. Fe(III)hydroxamate unloaded secretion, no gene assigned.
- Ferric 2,3-dihydroxybenzoylserine [extracellular space] + hydron [periplasm] -> Ferric 2,3-dihydroxybenzoylserine [periplasm] + hydron [cytosol]. Ferric 2,3-dihydroxybenzoylserine transport via ton system (extracellular), encoded by (LCJNCHEO_05103 and LCJNCHEO_02864 and LCJNCHEO_02863 and LCJNCHEO_00485) or (LCJNCHEO_05103 and LCJNCHEO_02864 and LCJNCHEO_02863 and LCJNCHEO_03741).
- Generic ferrioxamine-Fe-III [extracellular space] + hydron [periplasm] -> Generic ferrioxamine-Fe-III [periplasm] + hydron [cytosol]. Ferroxamine transport via ton system (extracellular), encoded by LCJNCHEO_01227 and LCJNCHEO_05103 and LCJNCHEO_02864 and LCJNCHEO_02863.
- ATP(4-) [cytosol] + Generic ferrioxamine-Fe-III [periplasm] + water [cytosol] -> ADP(3-) [cytosol] + Generic ferrioxamine-Fe-III [cytosol] + hydron [cytosol] + hydrogenphosphate [cytosol]. Ferroxamine transport via ABC system (periplasm), encoded by LCJNCHEO_01225 and LCJNCHEO_01224 and LCJNCHEO_01226.
- 2,3-diaminopropionate [periplasm] + hydron [periplasm] -> 2,3-diaminopropionate [cytosol] + hydron [cytosol]. 2,3-diaminopropionate transport in via proton symport, no gene assigned.
- Fusidic acid [periplasm] + hydron [periplasm] -> Fusidic acid [extracellular space] + hydron [cytosol]. Fusidic acid transport via TolC system, encoded by (LCJNCHEO_00863 and LCJNCHEO_02830 and LCJNCHEO_00864) or (LCJNCHEO_00863 and LCJNCHEO_02830 and LCJNCHEO_03437).
- Fusidic acid [extracellular space] <-> Fusidic acid [periplasm]. Fusidic acid transport via diffusion (extracellular to periplasm), encoded by LCJNCHEO_03679 or LCJNCHEO_00353 or LCJNCHEO_04572 or LCJNCHEO_01107.
- hydron [periplasm] + 3H-indole [periplasm] -> hydron [cytosol] + 3H-indole [cytosol]. Indole transport via proton symport, irreversible (periplasm), encoded by LCJNCHEO_02707.
- hydron [periplasm] + 1-O-methyl-Beta-D-glucuronate [periplasm] -> hydron [cytosol] + 1-O-methyl-Beta-D-glucuronate [cytosol]. 1-O-methyl-Beta-D-glucuronate transport via proton symport (periplasm), encoded by LCJNCHEO_04471.
- Fe(III)dicitrate [extracellular space] + hydron [periplasm] -> Fe(III)dicitrate [periplasm] + hydron [cytosol]. Ferric-dicitrate transport via ton system (extracellular), encoded by GAP.
- ATP(4-) [cytosol] + Fe(III)dicitrate [periplasm] + water [cytosol] -> ADP(3-) [cytosol] + 2 citrate(3-) [cytosol] + iron(3+) [cytosol] + hydron [cytosol] + hydrogenphosphate [cytosol]. Iron transport from ferric-dicitrate via ABC system (periplasm), encoded by GAP.
- menaquinol-8 [cytosol] + nitrate [periplasm] -> water [periplasm] + menaquinone-8 [cytosol] + nitrite [periplasm]. Nitrate reductase (Menaquinol-8) (periplasm), encoded by LCJNCHEO_03690 and LCJNCHEO_03693 and LCJNCHEO_03694.
- L-ascorbic acid [periplasm] + phosphonatoenolpyruvate [cytosol] -> L-ascorbate-6-phosphate [cytosol] + pyruvate [cytosol]. L-ascorbate transport via PEP:Pyr PTS (periplasm), encoded by LCJNCHEO_01568 and LCJNCHEO_01570 and LCJNCHEO_03483 and LCJNCHEO_03482 and LCJNCHEO_01569.
- Maltotriose [extracellular space] -> Maltotriose [periplasm]. Maltotriose transport via diffusion (extracellular to periplasm) irreversible, encoded by LCJNCHEO_01734.
- ATP(4-) [cytosol] + water [cytosol] + Maltotriose [periplasm] -> ADP(3-) [cytosol] + hydron [cytosol] + Maltotriose [cytosol] + hydrogenphosphate [cytosol]. Maltotriose transport via ABC system (periplasm), encoded by LCJNCHEO_01737 and LCJNCHEO_01735 and LCJNCHEO_01738 and LCJNCHEO_01739.
- Maltotetraose [extracellular space] -> Maltotetraose [periplasm]. MaltotetraoseMaltotriose transport via diffusion (extracellular to periplasm) irreversible, encoded by LCJNCHEO_01734.
- ATP(4-) [cytosol] + water [cytosol] + Maltotetraose [periplasm] -> ADP(3-) [cytosol] + hydron [cytosol] + Maltotetraose [cytosol] + hydrogenphosphate [cytosol]. Maltotetraose transport via ABC system (periplasm), encoded by LCJNCHEO_01738 and LCJNCHEO_01739 and LCJNCHEO_01737 and LCJNCHEO_01735.
- Maltopentaose [extracellular space] -> Maltopentaose [periplasm]. MaltopentaoseMaltotriose transport via diffusion (extracellular to periplasm) irreversible, encoded by LCJNCHEO_01734.
- ATP(4-) [cytosol] + water [cytosol] + Maltopentaose [periplasm] -> ADP(3-) [cytosol] + hydron [cytosol] + Maltopentaose [cytosol] + hydrogenphosphate [cytosol]. Maltopentaose transport via ABC system (periplasm), encoded by LCJNCHEO_01735 and LCJNCHEO_01739 and LCJNCHEO_01738 and LCJNCHEO_01737.
- Thiosulfate [extracellular space] <-> Thiosulfate [periplasm]. Thiosulfate transport via diffusion (extracellular to periplasm), encoded by LCJNCHEO_01107 or LCJNCHEO_00353 or LCJNCHEO_04572 or LCJNCHEO_03679.
- ATP(4-) [cytosol] + water [cytosol] + Thiosulfate [periplasm] -> ADP(3-) [cytosol] + hydron [cytosol] + hydrogenphosphate [cytosol] + Thiosulfate [cytosol]. Thiosulfate transport via ABC system (periplasm), encoded by (LCJNCHEO_03476 and LCJNCHEO_03477 and LCJNCHEO_03475 and LCJNCHEO_01869) or (LCJNCHEO_03477 and LCJNCHEO_03474 and LCJNCHEO_03475 and LCJNCHEO_03476).
- ATP(4-) [cytosol] + water [cytosol] + Cold adapted KDO(2)-lipid (A) [cytosol] -> ADP(3-) [cytosol] + hydron [cytosol] + Cold adapted KDO(2)-lipid (A) [periplasm] + hydrogenphosphate [cytosol]. Lipid (cold) A transport via ABC system (periplasm), encoded by LCJNCHEO_00368.
- ATP(4-) [cytosol] + water [cytosol] + Cold adapted KDO(2)-lipid (A) [periplasm] -> ADP(3-) [cytosol] + hydron [cytosol] + Cold adapted KDO(2)-lipid (A) [extracellular space] + hydrogenphosphate [cytosol]. Cold lipid A transport via ABC system (periplasm to extracellular), encoded by LCJNCHEO_01505 and LCJNCHEO_01506 and LCJNCHEO_02669 and LCJNCHEO_02667 and LCJNCHEO_02668 and LCJNCHEO_01319 and LCJNCHEO_00697.
- D-Methionine [extracellular space] <-> D-Methionine [periplasm]. D-methionine transport via diffusion (extracellular to periplasm), encoded by LCJNCHEO_01107 or LCJNCHEO_00353 or LCJNCHEO_04572 or LCJNCHEO_03679.
- ATP(4-) [cytosol] + water [cytosol] + D-Methionine [periplasm] -> ADP(3-) [cytosol] + hydron [cytosol] + D-Methionine [cytosol] + hydrogenphosphate [cytosol]. D-methionine transport via ABC system (periplasm), encoded by LCJNCHEO_01178 and LCJNCHEO_01177 and LCJNCHEO_01179.
- 1,4-alpha-D-glucan [extracellular space] -> 1,4-alpha-D-glucan [periplasm]. 1,4-alpha-D-glucan transport via diffusion (extracellular to periplasm) irreversible, encoded by LCJNCHEO_01734.
- 1,4-alpha-D-glucan [periplasm] + ATP(4-) [cytosol] + water [cytosol] -> 1,4-alpha-D-glucan [cytosol] + ADP(3-) [cytosol] + hydron [cytosol] + hydrogenphosphate [cytosol]. 1,4-alpha-D-glucan transport via ABC system (periplasm), encoded by LCJNCHEO_01739 and LCJNCHEO_01737 and LCJNCHEO_01735 and LCJNCHEO_01738.
- L-alanine-D-glutamate-meso-2,6-diaminoheptanedioate-D-alanine [extracellular space] <-> L-alanine-D-glutamate-meso-2,6-diaminoheptanedioate-D-alanine [periplasm]. LalaDgluMdapDala (pentapeptide) transport via diffusion (extracellular to periplasm), encoded by LCJNCHEO_01107 or LCJNCHEO_00353 or LCJNCHEO_04572 or LCJNCHEO_03679.
- L-alanine-D-glutamate-meso-2,6-diaminoheptanedioate-D-alanine [periplasm] + ATP(4-) [cytosol] + water [cytosol] -> L-alanine-D-glutamate-meso-2,6-diaminoheptanedioate-D-alanine [cytosol] + ADP(3-) [cytosol] + hydron [cytosol] + hydrogenphosphate [cytosol]. Tetrapeptide (LalaDgluMdapDala) transport via ABC system (periplasm), encoded by (LCJNCHEO_05112 and LCJNCHEO_05108 and LCJNCHEO_05111 and LCJNCHEO_05110 and LCJNCHEO_05109) or (LCJNCHEO_03718 and LCJNCHEO_03715 and LCJNCHEO_03717 and LCJNCHEO_03716).
- L-alanine-D-glutamate-meso-2,6-diaminoheptanedioate [extracellular space] <-> L-alanine-D-glutamate-meso-2,6-diaminoheptanedioate [periplasm]. LalaDgluMdap (tripeptide) transport via diffusion (extracellular to periplasm), encoded by LCJNCHEO_01107 or LCJNCHEO_00353 or LCJNCHEO_04572 or LCJNCHEO_03679.
- L-alanine-D-glutamate-meso-2,6-diaminoheptanedioate [periplasm] + ATP(4-) [cytosol] + water [cytosol] -> L-alanine-D-glutamate-meso-2,6-diaminoheptanedioate [cytosol] + ADP(3-) [cytosol] + hydron [cytosol] + hydrogenphosphate [cytosol]. Tripeptide (LalaDgluMdap) transport via ABC system (periplasm), encoded by (LCJNCHEO_05110 and LCJNCHEO_05108 and LCJNCHEO_05111 and LCJNCHEO_04891 and LCJNCHEO_05109) or (LCJNCHEO_03718 and LCJNCHEO_03715 and LCJNCHEO_03717 and LCJNCHEO_03716) or (LCJNCHEO_05110 and LCJNCHEO_05108 and LCJNCHEO_05109 and LCJNCHEO_05111 and LCJNCHEO_05112).
- N-Acetyl-D-glucosamine(anhydrous)N-Acetylmuramic acid [extracellular space] <-> N-Acetyl-D-glucosamine(anhydrous)N-Acetylmuramic acid [periplasm]. GlcNAc-anhMurNAc transport via diffusion (extracellular to periplasm), encoded by LCJNCHEO_01107 or LCJNCHEO_00353 or LCJNCHEO_04572 or LCJNCHEO_03679.
- Undecaprenyl phosphate-4-amino-4-deoxy-L-arabinose [cytosol] -> Undecaprenyl phosphate-4-amino-4-deoxy-L-arabinose [periplasm]. Transport (cytoplasm to periplasm), encoded by LCJNCHEO_03634 and LCJNCHEO_03635.
- 2-Acyl-sn-glycero-3-phosphoethanolamine (n-C12:0) [periplasm] -> 2-Acyl-sn-glycero-3-phosphoethanolamine (n-C12:0) [cytosol]. 2-Acyl-sn-glycero-3-phosphoethanolamine (n-C12:0) transporter via facilitated diffusion (periplasm), encoded by LCJNCHEO_03056.
- 2-dodecanoyl-sn-glycerol 3-phosphate [periplasm] -> 2-dodecanoyl-sn-glycerol 3-phosphate [cytosol]. 2-Acyl-sn-glycero-3-phosphatidate (n-C12:0) transporter via facilitated diffusion (periplasm), encoded by LCJNCHEO_03056.
- 2-Acyl-sn-glycero-3-phosphoglycerol (n-C18:0) [periplasm] -> 2-Acyl-sn-glycero-3-phosphoglycerol (n-C18:0) [cytosol]. 2-Acyl-sn-glycero-3-phosphoglycerol (n-C18:0) transporter via facilitated diffusion (periplasm), encoded by LCJNCHEO_03056.
- 2-Acyl-sn-glycero-3-phosphoglycerol (n-C14:1) [periplasm] -> 2-Acyl-sn-glycero-3-phosphoglycerol (n-C14:1) [cytosol]. 2-Acyl-sn-glycero-3-phosphoglycerol (n-C14:1) transporter via facilitated diffusion (periplasm), encoded by LCJNCHEO_03056.
- 2-Acyl-sn-glycero-3-phosphoglycerol (n-C16:1) [periplasm] -> 2-Acyl-sn-glycero-3-phosphoglycerol (n-C16:1) [cytosol]. 2-Acyl-sn-glycero-3-phosphoglycerol (n-C16:1) transporter via facilitated diffusion (periplasm), encoded by LCJNCHEO_03056.
- 2-Acyl-sn-glycero-3-phosphoglycerol (n-C18:1) [periplasm] -> 2-Acyl-sn-glycero-3-phosphoglycerol (n-C18:1) [cytosol]. 2-Acyl-sn-glycero-3-phosphoglycerol (n-C18:1) transporter via facilitated diffusion (periplasm), encoded by LCJNCHEO_03056.
- ATP(4-) [cytosol] + water [cytosol] + Phosphatidylglycerol (dihexadec-9-enoyl, n-C16:1) [cytosol] -> ADP(3-) [cytosol] + hydron [cytosol] + Phosphatidylglycerol (dihexadec-9-enoyl, n-C16:1) [periplasm] + hydrogenphosphate [cytosol]. Phosphatidylglycerol transport via ABC system (n-C16:1, periplasm), encoded by LCJNCHEO_00368.
- ATP(4-) [cytosol] + water [cytosol] + Phosphatidylglycerophosphate (didodecanoyl, n-C12:0) [cytosol] -> ADP(3-) [cytosol] + hydron [cytosol] + Phosphatidylglycerophosphate (didodecanoyl, n-C12:0) [periplasm] + hydrogenphosphate [cytosol]. Phosphatidylglycerophosphate transport via ABC system (n-C12:0, periplasm), encoded by LCJNCHEO_00368.
- ATP(4-) [cytosol] + water [cytosol] + Phosphatidylglycerophosphate (dihexadec-9-enoyl, n-C16:1) [cytosol] -> ADP(3-) [cytosol] + hydron [cytosol] + Phosphatidylglycerophosphate (dihexadec-9-enoyl, n-C16:1) [periplasm] + hydrogenphosphate [cytosol]. Phosphatidylglycerophosphate transport via ABC system (n-C16:1, periplasm), encoded by LCJNCHEO_00368.
- ATP(4-) [cytosol] + water [cytosol] + Phosphatidylglycerophosphate (dioctadec-11-enoyl, n-C18:1) [cytosol] -> ADP(3-) [cytosol] + hydron [cytosol] + Phosphatidylglycerophosphate (dioctadec-11-enoyl, n-C18:1) [periplasm] + hydrogenphosphate [cytosol]. Phosphatidylglycerophosphate transport via ABC system (n-C18:1, periplasm), encoded by LCJNCHEO_00368.
- ATP(4-) [cytosol] + water [cytosol] + 1,2-didodecanoyl-sn-glycerol 3-phosphate [cytosol] -> ADP(3-) [cytosol] + hydron [cytosol] + 1,2-didodecanoyl-sn-glycerol 3-phosphate [periplasm] + hydrogenphosphate [cytosol]. Phosphatidate transport via ABC system (n-C12:0, periplasm), encoded by LCJNCHEO_00368.
- ATP(4-) [cytosol] + water [cytosol] + 1,2-dioctadec-11-enoyl-sn-glycerol 3-phosphate [cytosol] -> ADP(3-) [cytosol] + hydron [cytosol] + 1,2-dioctadec-11-enoyl-sn-glycerol 3-phosphate [periplasm] + hydrogenphosphate [cytosol]. Phosphatidate transport via ABC system (n-C18:1, periplasm), encoded by LCJNCHEO_00368.
- 2-Acyl-sn-glycero-3-phosphoglycerol (n-C14:0) [periplasm] -> 2-Acyl-sn-glycero-3-phosphoglycerol (n-C14:0) [cytosol]. 2-Acyl-sn-glycero-3-phosphoglycerol (n-C14:0) transporter via facilitated diffusion (periplasm), encoded by LCJNCHEO_03056.
- 2-Acyl-sn-glycero-3-phosphoglycerol (n-C16:0) [periplasm] -> 2-Acyl-sn-glycero-3-phosphoglycerol (n-C16:0) [cytosol]. 2-Acyl-sn-glycero-3-phosphoglycerol (n-C16:0) transporter via facilitated diffusion (periplasm), encoded by LCJNCHEO_03056.
- ATP(4-) [cytosol] + water [cytosol] + Phosphatidylglycerol (dihexadecanoyl, n-C16:0) [cytosol] -> ADP(3-) [cytosol] + hydron [cytosol] + Phosphatidylglycerol (dihexadecanoyl, n-C16:0) [periplasm] + hydrogenphosphate [cytosol]. Phosphatidylglycerol transport via ABC system (n-C16:0, periplasm), encoded by LCJNCHEO_00368.
- ATP(4-) [cytosol] + water [cytosol] + Phosphatidylglycerophosphate (ditetradecanoyl, n-C14:0) [cytosol] -> ADP(3-) [cytosol] + hydron [cytosol] + Phosphatidylglycerophosphate (ditetradecanoyl, n-C14:0) [periplasm] + hydrogenphosphate [cytosol]. Phosphatidylglycerophosphate transport via ABC system (n-C14:0, periplasm), encoded by LCJNCHEO_00368.
- Maltohexaose [extracellular space] -> Maltohexaose [periplasm]. Maltohexaose transport via diffusion (extracellular to periplasm) irreversible, encoded by LCJNCHEO_01734.
- ATP(4-) [cytosol] + water [cytosol] + Maltohexaose [periplasm] -> ADP(3-) [cytosol] + hydron [cytosol] + Maltohexaose [cytosol] + hydrogenphosphate [cytosol]. Maltohexaose transport via ABC system (periplasm), encoded by LCJNCHEO_01737 and LCJNCHEO_01739 and LCJNCHEO_01738 and LCJNCHEO_01735.
- 2,3-diaminopropionate [extracellular space] <-> 2,3-diaminopropionate [periplasm]. 2,3-diaminopropionate transport via diffusion, encoded by LCJNCHEO_01107 or LCJNCHEO_00353 or LCJNCHEO_04572 or LCJNCHEO_03679.
- 2 undecaprenyldiphospho-N-acetyl-(N-acetylglucosaminyl)muramoyl-L-alanyl-D-gamma-glutamyl-meso-2,6-diaminopimeloyl-D-alanyl-D-alanine(4-) [cytosol] -> 2 hydron [cytosol] + Two linked disacharide pentapeptide murein units (uncrosslinked, middle of chain) [periplasm] + 2 ditrans,polycis-undecaprenyl diphosphate(3-) [cytosol]. Murein polymerizing transglycosylase, encoded by (LCJNCHEO_05402 and LCJNCHEO_01286 and LCJNCHEO_02660) or (LCJNCHEO_02498 and LCJNCHEO_05402 and LCJNCHEO_01286) or (LCJNCHEO_03381 and LCJNCHEO_05402 and LCJNCHEO_01286) or (LCJNCHEO_01228 and LCJNCHEO_05402 and LCJNCHEO_01286).
- Two linked disacharide pentapeptide murein units (uncrosslinked, middle of chain) [periplasm] + undecaprenyldiphospho-N-acetyl-(N-acetylglucosaminyl)muramoyl-L-alanyl-D-gamma-glutamyl-meso-2,6-diaminopimeloyl-D-alanyl-D-alanine(4-) [cytosol] -> hydron [cytosol] + Three linked disacharide pentapeptide murein units (uncrosslinked, middle of chain) [periplasm] + ditrans,polycis-undecaprenyl diphosphate(3-) [cytosol]. Murein polymerizing transglycosylase 2 (three linked units), encoded by (LCJNCHEO_01228 and LCJNCHEO_05402 and LCJNCHEO_01286) or (LCJNCHEO_05402 and LCJNCHEO_01286 and LCJNCHEO_02660) or (LCJNCHEO_02498 and LCJNCHEO_05402 and LCJNCHEO_01286) or (LCJNCHEO_03381 and LCJNCHEO_05402 and LCJNCHEO_01286).
- D-glucopyranose [extracellular space] <-> D-glucopyranose [periplasm]. glucose transport via diffusion (extracellular to periplasm), encoded by LCJNCHEO_01107 or LCJNCHEO_00353 or LCJNCHEO_04572 or LCJNCHEO_03679.
- ATP(4-) [cytosol] + Core oligosaccharide lipid A [cytosol] + water [cytosol] -> ADP(3-) [cytosol] + Core oligosaccharide lipid A [periplasm] + hydron [cytosol] + hydrogenphosphate [cytosol]. Core oligosaccharide lipid A transport via ABC system (periplasm), encoded by LCJNCHEO_00368.
- ATP(4-) [cytosol] + Core oligosaccharide lipid A [periplasm] + water [cytosol] -> ADP(3-) [cytosol] + Core oligosaccharide lipid A [extracellular space] + hydron [cytosol] + hydrogenphosphate [cytosol]. Core oligosaccharide lipid A transport via ABC system (periplasm to extracellular), encoded by LCJNCHEO_00697 and LCJNCHEO_02668 and LCJNCHEO_01505 and LCJNCHEO_02667 and LCJNCHEO_02669 and LCJNCHEO_01319 and LCJNCHEO_01506.
- ATP(4-) [cytosol] + water [cytosol] + Phosphatidylethanolamine (ditetradec-7-enoyl, n-C14:1) [cytosol] -> ADP(3-) [cytosol] + hydron [cytosol] + Phosphatidylethanolamine (ditetradec-7-enoyl, n-C14:1) [periplasm] + hydrogenphosphate [cytosol]. Phosphatidylethanolamine transport via ABC system (n-C14:1, periplasm), encoded by LCJNCHEO_00368.
- ATP(4-) [cytosol] + water [cytosol] + Phosphatidylethanolamine (dihexadec-9enoyl, n-C16:1) [cytosol] -> ADP(3-) [cytosol] + hydron [cytosol] + Phosphatidylethanolamine (dihexadec-9enoyl, n-C16:1) [periplasm] + hydrogenphosphate [cytosol]. Phosphatidylethanolamine transport via ABC system (n-C16:1, periplasm), encoded by LCJNCHEO_00368.
- ATP(4-) [cytosol] + water [cytosol] + Phosphatidylglycerol (ditetradecanoyl, n-C14:0) [cytosol] -> ADP(3-) [cytosol] + hydron [cytosol] + Phosphatidylglycerol (ditetradecanoyl, n-C14:0) [periplasm] + hydrogenphosphate [cytosol]. Phosphatidylglycerol transport via ABC system (n-C14:0, periplasm), encoded by LCJNCHEO_00368.
- ATP(4-) [cytosol] + water [cytosol] + Phosphatidylglycerol (ditetradec-7-enoyl, n-C14:1) [cytosol] -> ADP(3-) [cytosol] + hydron [cytosol] + Phosphatidylglycerol (ditetradec-7-enoyl, n-C14:1) [periplasm] + hydrogenphosphate [cytosol]. Phosphatidylglycerol transport via ABC system (n-C14:1, periplasm), encoded by LCJNCHEO_00368.
- ATP(4-) [cytosol] + water [cytosol] + Phosphatidylglycerol (dioctadecanoyl, n-C18:0) [cytosol] -> ADP(3-) [cytosol] + hydron [cytosol] + Phosphatidylglycerol (dioctadecanoyl, n-C18:0) [periplasm] + hydrogenphosphate [cytosol]. Phosphatidylglycerol transport via ABC system (n-C18:0, periplasm), encoded by LCJNCHEO_00368.
- ATP(4-) [cytosol] + water [cytosol] + Phosphatidylglycerol (dioctadec-11-enoyl, n-C18:1) [cytosol] -> ADP(3-) [cytosol] + hydron [cytosol] + Phosphatidylglycerol (dioctadec-11-enoyl, n-C18:1) [periplasm] + hydrogenphosphate [cytosol]. Phosphatidylglycerol transport via ABC system (n-C18:1, periplasm), encoded by LCJNCHEO_00368.
- ATP(4-) [cytosol] + water [cytosol] + Phosphatidylglycerophosphate (ditetradec-7-enoyl, n-C14:1) [cytosol] -> ADP(3-) [cytosol] + hydron [cytosol] + Phosphatidylglycerophosphate (ditetradec-7-enoyl, n-C14:1) [periplasm] + hydrogenphosphate [cytosol]. Phosphatidylglycerophosphate transport via ABC system (n-C14:1, periplasm), encoded by LCJNCHEO_00368.
- ATP(4-) [cytosol] + water [cytosol] + Phosphatidylglycerophosphate (dihexadecanoyl, n-C16:0) [cytosol] -> ADP(3-) [cytosol] + hydron [cytosol] + Phosphatidylglycerophosphate (dihexadecanoyl, n-C16:0) [periplasm] + hydrogenphosphate [cytosol]. Phosphatidylglycerophosphate transport via ABC system (n-C16:0, periplasm), encoded by LCJNCHEO_00368.
- ATP(4-) [cytosol] + water [cytosol] + Phosphatidylglycerophosphate (dioctadecanoyl, n-C18:0) [cytosol] -> ADP(3-) [cytosol] + hydron [cytosol] + Phosphatidylglycerophosphate (dioctadecanoyl, n-C18:0) [periplasm] + hydrogenphosphate [cytosol]. Phosphatidylglycerophosphate transport via ABC system (n-C18:0, periplasm), encoded by LCJNCHEO_00368.
- ATP(4-) [cytosol] + water [cytosol] + Phosphatidylglycerol (didodecanoyl, n-C12:0) [cytosol] -> ADP(3-) [cytosol] + hydron [cytosol] + Phosphatidylglycerol (didodecanoyl, n-C12:0) [periplasm] + hydrogenphosphate [cytosol]. Phosphatidylglycerol transport via ABC system (n-C12:0, periplasm), encoded by LCJNCHEO_00368.
- ATP(4-) [cytosol] + water [cytosol] + Phosphatidylethanolamine (ditetradecanoyl, n-C14:0) [cytosol] -> ADP(3-) [cytosol] + hydron [cytosol] + Phosphatidylethanolamine (ditetradecanoyl, n-C14:0) [periplasm] + hydrogenphosphate [cytosol]. Phosphatidylethanolamine transport via ABC system (n-C14:0, periplasm), encoded by LCJNCHEO_00368.
- 2-Acyl-sn-glycero-3-phosphoethanolamine (n-C14:1) [periplasm] -> 2-Acyl-sn-glycero-3-phosphoethanolamine (n-C14:1) [cytosol]. 2-Acyl-sn-glycero-3-phosphoethanolamine (n-C14:1) transporter via facilitated diffusion (periplasm), encoded by LCJNCHEO_03056.
- 2-Acyl-sn-glycero-3-phosphoethanolamine (n-C16:1) [periplasm] -> 2-Acyl-sn-glycero-3-phosphoethanolamine (n-C16:1) [cytosol]. 2-Acyl-sn-glycero-3-phosphoethanolamine (n-C16:1) transporter via facilitated diffusion (periplasm), encoded by LCJNCHEO_03056.
- 2-hexadec-9-enoyl-sn-glycerol 3-phosphate [periplasm] -> 2-hexadec-9-enoyl-sn-glycerol 3-phosphate [cytosol]. 2-Acyl-sn-glycero-3-phosphatidate (n-C16:1) transporter via facilitated diffusion (periplasm), encoded by LCJNCHEO_03056.
- 2-octadec-11-enoyl-sn-glycerol 3-phosphate [periplasm] -> 2-octadec-11-enoyl-sn-glycerol 3-phosphate [cytosol]. 2-Acyl-sn-glycero-3-phosphatidate (n-C18:1) transporter via facilitated diffusion (periplasm), encoded by LCJNCHEO_03056.
- 2-Acyl-sn-glycero-3-phosphoglycerol (n-C12:0) [periplasm] -> 2-Acyl-sn-glycero-3-phosphoglycerol (n-C12:0) [cytosol]. 2-Acyl-sn-glycero-3-phosphoglycerol (n-C12:0) transporter via facilitated diffusion (periplasm), encoded by LCJNCHEO_03056.
- ATP(4-) [cytosol] + water [cytosol] + 1,2-ditetradec-7-enoyl-sn-glycerol 3-phosphate [cytosol] -> ADP(3-) [cytosol] + hydron [cytosol] + 1,2-ditetradec-7-enoyl-sn-glycerol 3-phosphate [periplasm] + hydrogenphosphate [cytosol]. Phosphatidate transport via ABC system (n-C14:1, periplasm), encoded by LCJNCHEO_00368.
- ATP(4-) [cytosol] + water [cytosol] + 1,2-dihexadec-9-enoyl-sn-glycerol 3-phosphate [cytosol] -> ADP(3-) [cytosol] + hydron [cytosol] + 1,2-dihexadec-9-enoyl-sn-glycerol 3-phosphate [periplasm] + hydrogenphosphate [cytosol]. Phosphatidate transport via ABC system (n-C16:1, periplasm), encoded by LCJNCHEO_00368.
- ATP(4-) [cytosol] + water [cytosol] + 1,2-dioctadecanoyl-sn-glycerol 3-phosphate [cytosol] -> ADP(3-) [cytosol] + hydron [cytosol] + 1,2-dioctadecanoyl-sn-glycerol 3-phosphate [periplasm] + hydrogenphosphate [cytosol]. Phosphatidate transport via ABC system (n-C18:0, periplasm), encoded by LCJNCHEO_00368.
- ATP(4-) [cytosol] + water [cytosol] + Phosphatidylethanolamine (didodecanoyl, n-C12:0) [cytosol] -> ADP(3-) [cytosol] + hydron [cytosol] + Phosphatidylethanolamine (didodecanoyl, n-C12:0) [periplasm] + hydrogenphosphate [cytosol]. Phosphatidylethanolamine transport via ABC system (n-C12:0, periplasm), encoded by LCJNCHEO_00368.
- Periplasmic protein disulfide isomerase I (reduced) [periplasm] + ubiquinone-8 [cytosol] -> Periplasmic protein disulfide isomerase I (oxidized) [periplasm] + ubiquinol-8 [cytosol]. DsbA protein reoxidation reaction (aerobic), encoded by LCJNCHEO_05178 and LCJNCHEO_01933.
- Protein disulfide isomerase II (oxidized) [periplasm] + Fused thiol:disulfide interchange protein (reduced) [cytosol] -> Protein disulfide isomerase II (reduced) [periplasm] + Fused thiol:disulfide interchange protein (oxidized) [cytosol]. Thiol:disulfide reductase (DsbC), encoded by LCJNCHEO_02978 and LCJNCHEO_01630.
- 2-Acyl-sn-glycero-3-phosphoethanolamine (n-C18:1) [periplasm] -> 2-Acyl-sn-glycero-3-phosphoethanolamine (n-C18:1) [cytosol]. 2-Acyl-sn-glycero-3-phosphoethanolamine (n-C18:1) transporter via facilitated diffusion (periplasm), encoded by LCJNCHEO_03056.
- 2-tetradecanoyl-sn-glycerol 3-phosphate [periplasm] -> 2-tetradecanoyl-sn-glycerol 3-phosphate [cytosol]. 2-Acyl-sn-glycero-3-phosphatidate (n-C14:0) transporter via facilitated diffusion (periplasm), encoded by LCJNCHEO_03056.
- 2-hexadecanoyl-sn-glycerol 3-phosphate [periplasm] -> 2-hexadecanoyl-sn-glycerol 3-phosphate [cytosol]. 2-Acyl-sn-glycero-3-phosphatidate (n-C16:0) transporter via facilitated diffusion (periplasm), encoded by LCJNCHEO_03056.
- 2-octadecanoyl-sn-glycerol 3-phosphate [periplasm] -> 2-octadecanoyl-sn-glycerol 3-phosphate [cytosol]. 2-Acyl-sn-glycero-3-phosphatidate (n-C18:0) transporter via facilitated diffusion (periplasm), encoded by LCJNCHEO_03056.
- 2-tetradec-7-enoyl-sn-glycerol 3-phosphate [periplasm] -> 2-tetradec-7-enoyl-sn-glycerol 3-phosphate [cytosol]. 2-Acyl-sn-glycero-3-phosphatidate (n-C14:1) transporter via facilitated diffusion (periplasm), encoded by LCJNCHEO_03056.
- ATP(4-) [cytosol] + water [cytosol] + Phosphatidylethanolamine (dioctadec-11-enoyl, n-C18:1) [cytosol] -> ADP(3-) [cytosol] + hydron [cytosol] + Phosphatidylethanolamine (dioctadec-11-enoyl, n-C18:1) [periplasm] + hydrogenphosphate [cytosol]. Phosphatidylethanolamine transport via ABC system (n-C18:1, periplasm), encoded by LCJNCHEO_00368.
- Fused thiol:disulfide interchange protein (reduced) [cytosol] + Periplasmic disulfide isomerase/thiol-disulphide oxidase (oxidized) [periplasm] -> Fused thiol:disulfide interchange protein (oxidized) [cytosol] + Periplasmic disulfide isomerase/thiol-disulphide oxidase (reduced) [periplasm]. Thiol:disulfide reductase (DsbG), encoded by LCJNCHEO_00733 and LCJNCHEO_01630.
- 4-Amino-4-deoxy-L-arabinose modified core oligosaccharide lipid A [periplasm] + ATP(4-) [cytosol] + water [cytosol] -> 4-Amino-4-deoxy-L-arabinose modified core oligosaccharide lipid A [extracellular space] + ADP(3-) [cytosol] + hydron [cytosol] + hydrogenphosphate [cytosol]. Arabinose modified core oligosaccharide lipid A transport via ABC system (periplasm to extracellular), encoded by LCJNCHEO_01505 and LCJNCHEO_01506 and LCJNCHEO_02669 and LCJNCHEO_02667 and LCJNCHEO_02668 and LCJNCHEO_01319 and LCJNCHEO_00697.
- ATP(4-) [cytosol] + (enterobacterial common antigen)x4 core oligosaccharide lipid A [periplasm] + water [cytosol] -> ADP(3-) [cytosol] + (enterobacterial common antigen)x4 core oligosaccharide lipid A [extracellular space] + hydron [cytosol] + hydrogenphosphate [cytosol]. Enterobacterial common antigen (x4) core oligosaccharide lipid A transport via ABC system (periplasm to extracellular), encoded by LCJNCHEO_01505 and LCJNCHEO_01506 and LCJNCHEO_02669 and LCJNCHEO_02667 and LCJNCHEO_02668 and LCJNCHEO_01319 and LCJNCHEO_00697.
- ATP(4-) [cytosol] + Core oligosaccharide lipid A diphosphate [periplasm] + water [cytosol] -> ADP(3-) [cytosol] + Core oligosaccharide lipid A diphosphate [extracellular space] + hydron [cytosol] + hydrogenphosphate [cytosol]. Core oligosaccharide lipid A diphosphate transport via ABC system (periplasm to extracellular), encoded by LCJNCHEO_01505 and LCJNCHEO_01506 and LCJNCHEO_02669 and LCJNCHEO_02667 and LCJNCHEO_02668 and LCJNCHEO_01319 and LCJNCHEO_00697.
- ATP(4-) [cytosol] + 2-3-dihydroxybenzoylserine trimer-Fe-III [periplasm] + water [cytosol] -> ADP(3-) [cytosol] + 2-3-dihydroxybenzoylserine trimer-Fe-III [cytosol] + hydron [cytosol] + hydrogenphosphate [cytosol]. 23dhbsz3 Fe III transport via ABC system periplasm, encoded by LCJNCHEO_00750 and LCJNCHEO_00749 and LCJNCHEO_00748 and LCJNCHEO_00746.
- Flavin adenine dinucleotide oxidized [cytosol] -> Flavin adenine dinucleotide oxidized [periplasm]. FAD transporter, periplasm, encoded by LCJNCHEO_04006.
- Poly-?-1,6-N-acetyl-D-glucosamine [cytosol] -> Poly-?-1,6-N-acetyl-D-glucosamine [periplasm]. Transport of poly-?-1,6-N-acetyl-D-glucosamine (poly-?-1,6-N-acetyl-D-glucosamine synthase), encoded by LCJNCHEO_05569 and LCJNCHEO_05568.
- Flavin adenine dinucleotide oxidized [periplasm] <-> Flavin adenine dinucleotide oxidized [extracellular space]. FAD transport, outer membrane, encoded by LCJNCHEO_01107 or LCJNCHEO_03679 or LCJNCHEO_04572 or LCJNCHEO_00353.
- 1-O-methyl-Beta-D-glucuronate [extracellular space] <-> 1-O-methyl-Beta-D-glucuronate [periplasm]. 1-O-methyl-Beta-D-glucuronate via diffusion (extracellular), encoded by LCJNCHEO_04572 or LCJNCHEO_01107 or LCJNCHEO_03679 or LCJNCHEO_00353.
- FMN [cytosol] -> FMN [periplasm]. FMN transporter, periplasm, encoded by LCJNCHEO_04006.
- FMN [periplasm] <-> FMN [extracellular space]. FMN transport, outer membrane, encoded by LCJNCHEO_00353 or LCJNCHEO_01107 or LCJNCHEO_03679 or LCJNCHEO_04572.
- manganese(2+) [cytosol] -> manganese(2+) [periplasm]. manganese transport in via permease (no H+), encoded by LCJNCHEO_04257.
- ATP(4-) [cytosol] + water [cytosol] + (O16 antigen)x4 core oligosaccharide lipid A [periplasm] -> ADP(3-) [cytosol] + hydron [cytosol] + (O16 antigen)x4 core oligosaccharide lipid A [extracellular space] + hydrogenphosphate [cytosol]. O16 antigen (x4) core oligosaccharide lipid A transport via ABC system (periplasm to extracellular), encoded by LCJNCHEO_01505 and LCJNCHEO_01506 and LCJNCHEO_02669 and LCJNCHEO_02667 and LCJNCHEO_02668 and LCJNCHEO_01319 and LCJNCHEO_00697.
- ATP(4-) [cytosol] + Phosphoethanolamine KDO(2)-lipid (A) [periplasm] + water [cytosol] -> ADP(3-) [cytosol] + Phosphoethanolamine KDO(2)-lipid (A) [extracellular space] + hydron [cytosol] + hydrogenphosphate [cytosol]. Phosphoethanolamine lipid A transport via ABC system (periplasm to extracellular), encoded by LCJNCHEO_01505 and LCJNCHEO_01506 and LCJNCHEO_02669 and LCJNCHEO_02667 and LCJNCHEO_02668 and LCJNCHEO_01319 and LCJNCHEO_00697.
- O16 antigen undecaprenyl diphosphate [cytosol] -> O16 antigen undecaprenyl diphosphate [periplasm]. O16 antigen (flippase, cytoplasm to periplasm), encoded by GAP.